Caprolactam degradation in Escherichia coli O83:H1 (strain NRG 857C / AIEC)
Subsystem of Path2Models BMID000000142659, a genome-scale metabolic model of Escherichia coli O83:H1 (strain NRG 857C / AIEC). It holds 2 reactions and 2 genes.
The model assigns no subsystems; reactions are grouped by the KEGG pathway of their KEGG reaction, so a group may be only a fragment of its pathway. Arrows are two-way because the pipeline did not curate directions.

1. (S)-3-hydroxyacyl-CoA:NAD+ oxidoreductase (MNXR60328_i), EC 1.1.1.157, 1.1.1.35
   H(+) + NADH(2-) + 3-oxoadipyl-CoA(5-) ⇌ 3-hydroxyadipyl-CoA + NAD(+)  (intracellular)
   Genes: NRG857_11850 or NRG857_19200

2. (3S)-3-hydroxyacyl-CoA hydro-lyase (MNXR60329_i), EC 4.2.1.17
   H2O + 2,3-didehydroadipoyl-CoA ⇌ 3-hydroxyadipyl-CoA  (intracellular)
   Genes: NRG857_11850 or NRG857_19200

Genes: NRG857_11850, NRG857_19200